One subsystem of Path2Models BMID000000140299, a genome-scale metabolic model of Legionella pneumophila (strain Corby): 6 reactions and 6 genes.
The model assigns no subsystems; reactions are grouped by the KEGG pathway of their KEGG reaction, so a group may be only a fragment of its pathway. Arrows are two-way because the pipeline did not curate directions.

1. alpha-D-Glucose 6-phosphate ketol-isomerase, EC 5.3.1.9
   beta-D-fructofuranose 6-phosphate(2-) ⇌ alpha-D-glucose 6-phosphate(2-)  (intracellular)
   Genes: LPC_2533

2. ATP:alpha-D-glucose 6-phosphotransferase, EC 2.7.1.1, 2.7.1.2
   H(+) + alpha-D-glucose 6-phosphate(2-) + ADP ⇌ ATP + alpha-D-glucose  (intracellular)
   Genes: LPC_2924

3. 1,4-alpha-D-Glucan glucohydrolase, EC 3.2.1.10, 3.2.1.3
   starch + H2O ⇌ starch + alpha-D-glucose  (intracellular)
   Genes: LPC_2921

4. 1,4-alpha-D-Glucan glucanohydrolase, EC 3.2.1.1
   starch ⇌ starch + H2O  (intracellular)
   Genes: LPC_1100 or LPC_1102

5. alpha-D-Glucose 6-phosphate phosphohydrolase, EC 3.1.3.9
   H2O + alpha-D-glucose 6-phosphate(2-) ⇌ phosphate + alpha-D-glucose  (intracellular)
   Genes: LPC_2924

6. alpha,alpha-trehalose glucohydrolase, EC 3.2.1.28
   alpha,alpha-trehalose + H2O ⇌ 2 D-glucopyranose  (intracellular)
   Genes: LPC_1327

Genes: LPC_2533, LPC_2924, LPC_1327, LPC_1100, LPC_1102, LPC_2921

Subsystem: Starch and sucrose metabolism